Reactions with no subsystem in an organism or community that the file does not name
Subsystem of ModelinRefCondition_sqdg181_c (bgoli/cbmpy-dev), a genome-scale metabolic model of an organism or community that the file does not name. It holds 47 reactions.

- 0.13211 Digalactosyl-diacylglycerol(n-C16) + 0.009757 Digalactosyl-diacylglycerol(n-C16_1) + 0.00226 Digalactosyl-diacylglycerol(n-C18_0) + 0.002953 Digalactosyl-diacylglycerol(n-C18_1) + 0.002953 Digalactosyl-diacylglycerol(n-C18_1) + 0.033727 Digalactosyl-diacylglycerol(n-C18_2) + 0.073361 Digalactosyl-diacylglycerol(n-C18_3) + 0.000963 Digalactosyl-diacylglycerol(n-C18_3) + 0.00398 Digalactosyl-diacylglycerol(n-C18_4) + 0.192938 1,2-Diacyl-3-beta-D-galactosyl-sn-glycerol (n-C16) + 0.01123 1,2-Diacyl-3-beta-D-galactosyl-sn-glycerol (n-C16_1) + 0.000497 1,2-Diacyl-3-beta-D-galactosyl-sn-glycerol (n-C18_0) + 0.004602 1,2-Diacyl-3-beta-D-galactosyl-sn-glycerol (n-C18_1) + 0.004602 1,2-Diacyl-3-beta-D-galactosyl-sn-glycerol (n-C18_1) + 0.061434 1,2-Diacyl-3-beta-D-galactosyl-sn-glycerol (n-C18_2) + 0.091587 1,2-Diacyl-3-beta-D-galactosyl-sn-glycerol (n-C18_3) + 0.00046 1,2-Diacyl-3-beta-D-galactosyl-sn-glycerol (n-C18_3) + 0.002761 1,2-Diacyl-3-beta-D-galactosyl-sn-glycerol (n-C18_4) + 0.05087 Phosphatidylglycerol (dihexadecanoyl, n-C16_0) + 0.000867 Phosphatidylglycerol (dihexadec-9-enoyl, n-C16_1) + 0.001744 Phosphatidylglycerol (dioctadecanoyl, n-C18_0) + 0.003246 Phosphatidylglycerol (dioctadec-9-enoyl, n-C18_1) + 0.003246 Phosphatidylglycerol (dioctadec-enoyl, n-C18_1) + 0.032967 Phosphatidylglycerol (dioctadec-9-12-dienoyl, n-C18_2) + 6e-06 Phosphatidylglycerol (dioctadec-6-9-12-trienoyl, n-C18_3) + 0.008236 Phosphatidylglycerol (dioctadec-9-12-15-trienoyl, n-C18_3) + 6e-06 Phosphatidylglycerol (dioctadec-6-9-12-15-tetraenoyl, n-C18_4) + 0.151958 Sulfoquinovosyldiacylglycerol (n-C16_0) + 0.017555 Sulfoquinovosyldiacylglycerol (n-C16_1) + 0.003336 Sulfoquinovosyldiacylglycerol (n-C18_0) + 0.01952 Sulfoquinovosyldiacylglycerol (n-C18_1) + 0.01952 Sulfoquinovosyldiacylglycerol (n-C18_1) + 0.051887 Sulfoquinovosyldiacylglycerol (n-C18_2) + 0.001606 Sulfoquinovosyldiacylglycerol (n-C18_3) + 0.002224 Sulfoquinovosyldiacylglycerol (n-C18_3) + 6e-06 Sulfoquinovosyldiacylglycerol (n-C18_4) → Biomass Lipid in the cytosol. BiomassLipid, no gene assigned.
- 4.60008 Biomass Protein [cytosol] + 0.100827 Biomass DNA [cytosol] + 0.530238 Biomass RNA [cytosol] + 0.025228 Biomass Peptidoglycan [periplasm] + 0.025228 Biomass LPS [cytosol] + 0.157195 Biomass Lipid [cytosol] + 0.0684302 Biomass Soluble Pool [cytosol] + 0.232742 Biomass Ion [cytosol] + 0.0109472 Biomass Pigment [cytosol] + 16.8801 ATP [cytosol] + 12.28 H2O [cytosol] → 16.8801 ADP [cytosol] + 16.8801 H+ [cytosol] + 16.8725 Phosphate [cytosol]. BiomassMixo, no gene assigned.
- 4.60008 Biomass Protein [cytosol] + 0.100827 Biomass DNA [cytosol] + 0.530238 Biomass RNA [cytosol] + 0.025228 Biomass Peptidoglycan [periplasm] + 0.025228 Biomass LPS [cytosol] + 0.157195 Biomass Lipid [cytosol] + 0.0684302 Biomass Soluble Pool [cytosol] + 0.232742 Biomass Ion [cytosol] + 0.0109472 Biomass Pigment [cytosol] + 17.7001 ATP [cytosol] + 13.1 H2O [cytosol] → 17.7001 ADP [cytosol] + 17.7001 H+ [cytosol] + 17.6925 Phosphate [cytosol]. BiomassHetero, no gene assigned.
- 4.60008 Biomass Protein [cytosol] + 0.100827 Biomass DNA [cytosol] + 0.530238 Biomass RNA [cytosol] + 0.025228 Biomass Peptidoglycan [periplasm] + 0.025228 Biomass LPS [cytosol] + 0.157195 Biomass Lipid [cytosol] + 0.0684302 Biomass Soluble Pool [cytosol] + 0.232742 Biomass Ion [cytosol] + 0.0109472 Biomass Pigment [cytosol] + 0.21031 Biomass Glycogen [cytosol] + 31.8401 ATP [cytosol] + 27.24 H2O [cytosol] → 31.8401 ADP [cytosol] + 31.8401 H+ [cytosol] + 31.8325 Phosphate [cytosol]. BiomassAuto, no gene assigned.
- Glycogen → Biomass Glycogen in the cytosol. BiomassGlycogen, no gene assigned.
- S-Adenosyl-L-methionine + DNA → H+ + S-Adenosyl-L-homocysteine + DNA 5-methylcytosine in the cytosol. DNA (cytosine-5-)-methyltransferase, no gene assigned.
- H+ + NADH + Hydroxypyruvate → NAD+ + (R)-Glycerate in the cytosol. hydroxypyruvate reductase (NADH), no gene assigned.
- NAD+ + H2O + Acetaldehyde ⇌ 2 H+ + NADH + Acetate in the cytosol. aldehyde dehydrogenase (acetaldehyde, NAD), no gene assigned.
- L-Glutamate + N2-Acetyl-L-ornithine ⇌ N-Acetyl-L-glutamate + Ornithine in the cytosol. ornithine transacetylase reversible, no gene assigned.
- dTDPglucose ⇌ dTDPgalactose in the cytosol. MNXR6118, no gene assigned.
- CTP + D-Glucose 1-phosphate + H+ → CDPglucose + Diphosphate in the cytosol. MNXR33817, no gene assigned.
- H+ + NADPH + (S)-2-Acetolactate → NADP+ + (R)-2,3-Dihydroxy-3-methylbutanoate in the cytosol. acetohydroxy acid isomeroreductase, no gene assigned.
- ATP + Acetyl-CoA + Bicarbonate ⇌ ADP + H+ + Malonyl-CoA + Phosphate in the cytosol. acetyl-CoA carboxylase, reversible reaction, no gene assigned.
- 0.309673 Chlorophyll a + 0.0032588 5-Methyltetrahydrofolate + 0.000782257 Undecaprenyl diphosphate + 0.0985574 Spermidine + 0.0240303 Phylloquinone + 0.00143602 Succinyl-CoA + 0.00326318 5,10-Methylenetetrahydrofolate + 0.0032588 Reduced glutathione + 0.0032588 Heme O + 0.0032588 Heme A + 0.00326362 Protoheme + 0.00326318 FAD + 0.0032588 S-Adenosyl-L-methionine + 0.000652738 NADH + 0.0261098 NAD+ + 0.0048955 NADPH + 0.00163188 NADP+ + 0.00407715 Acetyl-CoA + 0.000456918 Malonyl-CoA + 0.00244775 CoA + 0.00326362 Riboflavin + 0.0032588 Adenosylcobalamin + 0.486189 Putrescine + 0.0032588 10-Formyltetrahydrofolate + 0.00326362 5,6,7,8-Tetrahydrofolate + 0.0032588 chorismate → Biomass Soluble Pool in the cytosol. BiomassSolubleP, no gene assigned.
- 2 Acetyl-CoA → Acetoacetyl-CoA + CoA in the cytosol. B-ketotiolase, no gene assigned.
- ATP + Thiamin monophosphate ⇌ ADP + Thiamine diphosphate in the cytosol. thiamine-phosphate kinase, no gene assigned.
- 5-Guanidino-2-oxopentanoate → 4-Guanidinobutanal + CO2 in the cytosol. MNXR7081, no gene assigned.
- 1-(5-Phosphoribosyl)-5-[(5-phosphoribosylamino)methylideneamino]imidazole-4-carboxamide → 5-[(5-phospho-1-deoxyribulos-1-ylamino)methylideneamino]-1-(5-phosphoribosyl)imidazole-4-carboxamide in the cytosol. 1-(5-phosphoribosyl)-5-[(5-phosphoribosylamino)methylideneamino)imidazole-4-carboxamide isomerase (irreversible), no gene assigned.
- 2 H+ + 2 Reduced ferredoxin + Oxidized thioredoxin → 2 Oxidized ferredoxin + Reduced thioredoxin in the cytosol. ferredoxin_thioredoxin reductase (EC 1.8.7.2), no gene assigned.
- R-Acetoin + NADPH + H+ ⇌ NADP+ + butane-2,3-diol in the cytosol. 23BDD, no gene assigned.
- H+ + NADPH + (S)-2-Aceto-2-hydroxybutanoate → NADP+ + (R)-2,3-Dihydroxy-3-methylpentanoate in the cytosol. ketol-acid reductoisomerase (2-Aceto-2-hydroxybutanoate), no gene assigned.
- 5,10-Methenyltetrahydrofolate + N1-(5-Phospho-D-ribosyl)glycinamide + H2O → 2 H+ + 5,6,7,8-Tetrahydrofolate + N2-Formyl-N1-(5-phospho-D-ribosyl)glycinamide in the cytosol. MNXR15637, no gene assigned.
- H2O + L-Glutamate + H+ + 2,3,4,5-Tetrahydrodipicolinate → LL-2,6-Diaminoheptanedioate + 2-Oxoglutarate in the cytosol. MNXR33992, no gene assigned.
- Citrate ⇌ H2O + cis-Aconitate in the cytosol. ACONT1, no gene assigned.
- cis-Aconitate + H2O ⇌ Isocitrate in the cytosol. ACONT2, no gene assigned.
- H+ + NADPH + 3-Dehydroshikimate → NADP+ + Shikimate in the cytosol. shikimate dehydrogenase, no gene assigned.
- NAD+ + Glycolate → H+ + NADH + Glyoxylate in the cytosol. Glycolate oxidase (nadh), no gene assigned.
- L-Alanine + Glyoxylate ⇌ Pyruvate + Glycine in the cytosol. serine-glyoxilate aminotransferase(2), no gene assigned.
- 0.0849442 L-Alanine + 0.050423 L-Arginine + 0.0405602 L-Asparagine + 0.050323 L-Aspartate + 0.00996374 L-Cysteine + 0.0556556 L-Glutamine + 0.0605881 L-Glutamate + 0.0738726 Glycine + 0.018619 L-Histidine + 0.0628011 L-Isoleucine + 0.114131 L-Leucine + 0.0418688 L-Lysine + 0.0196255 L-Methionine + 0.040158 L-Phenylalanine + 0.0513274 L-Proline + 0.0580707 L-Serine + 0.0549512 L-Threonine + 0.0154991 L-Tryptophan + 0.0291865 L-Tyrosine + 0.0674315 L-Valine + 4.32 ATP + 4.32 H2O → 4.32 ADP + 4.32 Phosphate + 4.32 H+ + Biomass Protein in the cytosol. BiomassProtein, no gene assigned.
- H+ + NADH + Pyruvate + Ammonium → NAD+ + H2O + L-Alanine in the cytosol. L-alanine dehydrogenase, no gene assigned.
- acyl carrier protein + Acetyl-CoA ⇌ CoA + Acetyl-ACP in the cytosol. Acetyl-CoA ACP transacylase, no gene assigned.
- D-Glucose 6-phosphate ⇌ D-Fructose 6-phosphate in the cytosol. Glucose-6-phosphate isomerase (2), no gene assigned.
- H+ + NADPH + Protochlorophyllide → NADP+ + Chlorophyllide a in the cytosol. protochlorophyllide oxidoreductase, no gene assigned.
- 0.726986 potassium + 0.0488094 Ammonium + 0.0325395 magnesium + 0.0193863 Calcium + 0.0292857 Fe2+ + 0.0292857 Fe3+ + 0.0129242 Cu2+ + 0.0130144 Mn2+ + 0.0130157 Molybdate + 0.0130157 Co2+ + 0.0129242 Zinc + 0.0162712 Sulfate + 0.0162712 Phosphate + 0.0162712 Sodium → Biomass Ion in the cytosol. BiomassIon, no gene assigned.
- O2 + (S)-Dihydroorotate ⇌ Hydrogen peroxide + Orotate in the cytosol. dihydoorotic acid dehydrogenase, no gene assigned.
- ATP + L-Threonine → ADP + H+ + L-Threonine O-3-phosphate in the cytosol. threonine-phosphate synthase, no gene assigned.
- Phosphoenolpyruvate + Shikimate 5-phosphate → Phosphate + 5-O-(1-Carboxyvinyl)-3-phosphoshikimate in the cytosol. 3-phosphoshikimate 1-carboxyvinyltransferase, irreversible, no gene assigned.
- 0.260952 dATP + 0.23825 dCTP + 0.238944 dGTP + 0.261854 dTTP + 3.36 ATP + 3.36 H2O → 3.36 ADP + 3.36 Phosphate + 3.36 H+ + Diphosphate + Biomass DNA in the cytosol. BiomassDNA, no gene assigned.
- H2O + L-Arginine → Ammonium + L-Citrulline in the cytosol. L-Arginine deiminase, no gene assigned.
- 2.66686 ATP + 0.259035 UTP + 0.234046 CTP + 0.250058 GTP + 2.41 H2O → 2.41 ADP + 2.41 Phosphate + 2.41 H+ + Diphosphate + Biomass RNA in the cytosol. BiomassRNA, no gene assigned.
- Hydrogen sulfide + O Acetyl L homoserine → H+ + Acetate + L-Homocysteine in the cytosol. O-Acetyl-L-homoserine acetate-lyase (adding methanethiol), no gene assigned.
- Lipid A Disaccharide → Biomass LPS in the cytosol. BiomassLPS, no gene assigned.
- NAD+ + 3-Hydroxy-2-methylpropanoate → H+ + NADH + (S)-Methylmalonate semialdehyde in the cytosol. 3-hydroxyisobutyrate dehydrogenase, no gene assigned.
- 0.147453 gamma-Carotene + 0.31261 beta-Carotene + 0.265419 Zeaxanthin + 0.230031 Echinenone + 0.00132253 gamma-Tocopherol + 0.0240463 alpha-Tocopherol + 0.0204399 delta-Tocopherol + 0.00132253 beta-Tocopherol → Biomass Pigment in the cytosol. BiomassPigment, no gene assigned.
- ATP + dAMP ⇌ ADP + dADP in the cytosol. deoxyadenylate kinase, no gene assigned.
- NAD+ + Phosphate + Glyceraldehyde 3-phosphate → H+ + NADH + 3-Phospho-D-glyceroyl phosphate in the cytosol. glyceraldehyde-3-phosphate dehydrogenase, no gene assigned.
- ATP + CO2 + 7,8-Diaminononanoate ⇌ ADP + 3 H+ + Phosphate + Dethiobiotin in the cytosol. dethiobiotin synthase, no gene assigned.